Aminobenzoate degradation in Gardnerella vaginalis
Subsystem of 2702.337 (emmamglass/Gardnerella_Pangenome), a genome-scale metabolic model of Gardnerella vaginalis. It holds 3 reactions and 3 genes.
The model file names no subsystems; reactions are grouped by the subsystem or pathway that their identifiers have in BiGG, VMH, KEGG or MetaCyc, so a group may be only a fragment of its pathway.
Identifiers like lagg:B0E33_10030 are KEGG genes, often of other species, which seem to stand in for this genome's matching genes.

1. Acylamide aminohydrolase, EC 3.5.1.4
   Benzamide + H2O => NH3 + Benzoate  (cytosol)
   Genes: lagg:B0E33_10030 or vei:Veis_0353

2. nitrosobenzene:NADP+ oxidoreductase, EC 1.7.1.-
   Nitrobenzol + NADPH + H+ <=> Nitrosobenzene + H2O + NADP  (cytosol)
   Genes: ag:AAK26512

3. hydroxylaminobenzene:NADP+ oxidoreductase, EC 1.7.1.-
   NADPH + H+ + Nitrosobenzene <=> N-Hydroxyarylamine + NADP  (cytosol)
   Genes: ag:AAK26512